One subsystem of EMBL GEMs Anaerococcus lactolyticus ATCC 51172, a genome-scale metabolic model of Anaerococcus lactolyticus ATCC 51172: 11 reactions and 7 genes.
The model file names no subsystems; reactions are grouped by the subsystem or pathway that their identifiers have in BiGG, VMH, KEGG or MetaCyc, so a group may be only a fragment of its pathway.

1. Alanyl aminopeptidase (cys-gly), EC 3.4.13.18
   Cys-Gly + H2O => L-Cysteine + Glycine  (cytosol)
   Genes: WP_004826965.1 or WP_004827472.1 or WP_004827649.1

2. Cysteine synthase  Thiosulfate, EC 2.5.1.47, 2.5.1.49, 4.2.99.8
   O-Acetyl-L-serine + Reduced thioredoxin + Thiosulfate <=> Acetate + L-Cysteine + H+ + Sulfite + Oxidized thioredoxin  (cytosol)
   Genes: WP_004827503.1

3. Cysteine Desulfhydrase, EC 4.4.1.8
   L-Cysteine + H2O => Hydrogen sulfide + Ammonium + Pyruvate  (cytosol)
   Genes: WP_004827499.1

4. Cysteine synthase, EC 2.5.1.65
   O-Acetyl-L-serine + Hydrogen sulfide => Acetate + L-Cysteine + H+  (cytosol)
   Genes: WP_004827503.1

5. Cysteine desulfurase
   L-Cysteine => L-Alanine + Sulfur  (cytosol)
   Genes: WP_004827472.1

6. Cysteine synthase, EC 2.5.1.47, 2.5.1.65
   O-Acetyl-L-serine + Hydrogen sulfide => Acetate + L-Cysteine  (cytosol)
   Genes: WP_004827503.1

7. 3',5'-bisphosphate nucleotidase, EC 3.1.3.7
   H2O + Adenosine 3',5'-bisphosphate => AMP + Phosphate  (cytosol)

8. Sulfate adenyltransferase, EC 2.7.7.4
   ATP + GTP + H2O + Sulfate => Adenosine 5'-phosphosulfate + GDP + Phosphate + Diphosphate  (cytosol)
   Genes: WP_004828005.1

9. Adenylyl-sulfate kinase, EC 2.7.1.25
   Adenosine 5'-phosphosulfate + ATP => ADP + H+ + 3'-Phosphoadenylyl sulfate  (cytosol)

10. Serine O-acetyltransferase, EC 2.3.1.30
   Acetyl-CoA + L-Serine <=> O-Acetyl-L-serine + Coenzyme A  (cytosol)
   Genes: WP_004827502.1

11. O-acetyl-L-serine sulfhydrylase, EC 2.5.1.47
   O-Acetyl-L-serine + Thiosulfate => Acetate + S-Sulfo-L-cysteine  (cytosol)
   Genes: WP_004827503.1

Genes: WP_004827503.1, WP_004826965.1, WP_004827472.1, WP_004827649.1, WP_004827499.1, WP_004828005.1, WP_004827502.1

Subsystem: Cysteine Metabolism